AGORA2 Salmonella enterica subsp enterica serovar Agona str 50 E 08: Steroid metabolism
Organism: Salmonella enterica subsp enterica serovar Agona str 50 E 08
4 reactions and 6 genes.

1. 3alpha,7alpha,24-trihydroxy-5beta-cholestanoyl-CoA oxidoreductase (NAD) (CE5166OR)
   25(S)-trihydroxycoprostanoyl-CoA + NAD+ <=> 3a,7a-Dihydroxy-5b-24-oxocholestanoyl-CoA + H+ + NADH  (cytosol)
   Genes: SA50_RS15895 or SA50_RS22835

2. cholesterol ester acylhydrolase (CHEAH)
   H2O + cholesterol ester <=> R total 2 position + cholesterol + H+  (cytosol)
   Genes: WP_000210991.1

3. 11-Deoxycorticosterone ketol-isomerase (DOCTNKI)
   11-deoxycorticosterone <=> 20-Hydroxy-3-oxopregn-4-en-21-al  (cytosol)
   Genes: SA50_RS24420 or WP_000724126.1

4. Steryl-Sulfatase (STS1), EC 3.1.6.2
   3beta-hydroxyandrost-5-en-17-one 3-sulfate(1-) + H2O => 3beta-hydroxyandrost-5-en-17-one + H+ + sulfate  (cytosol)
   Genes: SA50_RS22015